blankName (saracardoso/Metabolic_Models): Beta oxidation of even-chain fatty acids (mitochondrial)
Organism: Homo sapiens
59 reactions and 13 genes.

reaction | equation | compartment | EC | gene rule | PMID
MAR03107 | docosanoyl-CoA + FAD → (2E)-docosenoyl-CoA + FADH2 | mitochondria | 1.3.8.7, 1.3.8.8, 1.3.8.9, 1.3.99.- | ACADVL or ACADL or ACADM or ACAD9 | -
MAR03108 | (2E)-docosenoyl-CoA + H2O → 3-hydroxydocosanoyl-CoA | mitochondria | 4.2.1.17 | HADHA and EHHADH and ECHS1 | -
MAR03109 | 3-hydroxydocosanoyl-CoA + NAD+ → 3-oxodocosanoyl-CoA + H+ + NADH | mitochondria | 1.1.1.35, 1.1.1.211 | HSD17B10 and HADHA and HADH | -
MAR03110 | 3-oxodocosanoyl-CoA + CoA → acetyl-CoA + eicosanoyl-CoA | mitochondria | 2.3.1.16, 1.1.1.211 | HADHA and HADHB and ACAA2 | -
MAR03111 | eicosanoyl-CoA + FAD → (2E)-eicosenoyl-CoA + FADH2 | mitochondria | 1.3.8.7, 1.3.8.8, 1.3.8.9, 1.3.99.- | ACADVL or ACADL or ACADM or ACAD9 | -
MAR03112 | (2E)-eicosenoyl-CoA + H2O → 3-hydroxyeicosanoyl-CoA | mitochondria | 4.2.1.17 | HADHA and EHHADH and ECHS1 | -
MAR03113 | 3-hydroxyeicosanoyl-CoA + NAD+ → 3-oxoeicosanoyl-CoA + H+ + NADH | mitochondria | 1.1.1.35, 1.1.1.211 | HSD17B10 and HADHA and HADH | -
MAR03114 | 3-oxoeicosanoyl-CoA + CoA → acetyl-CoA + stearoyl-CoA | mitochondria | 2.3.1.16, 1.1.1.211 | HADHA and HADHB and ACAA2 | -
MAR03115 | FAD + stearoyl-CoA → (2E)-octadecenoyl-CoA + FADH2 | mitochondria | 1.3.8.7, 1.3.8.8, 1.3.8.9, 1.3.99.- | ACADVL or ACADL or ACADM or ACAD9 | - Closed in the default model.
MAR03116 | (2E)-octadecenoyl-CoA + H2O → 3-hydroxyoctadecanoyl-CoA | mitochondria | 4.2.1.17 | HADHA and EHHADH and ECHS1 | -
MAR03117 | 3-hydroxyoctadecanoyl-CoA + NAD+ → 3-oxooctadecanoyl-CoA + H+ + NADH | mitochondria | 1.1.1.35, 1.1.1.211 | HSD17B10 and HADHA and HADH | -
MAR03118 | 3-oxooctadecanoyl-CoA + CoA → acetyl-CoA + palmitoyl-CoA | mitochondria | 2.3.1.16, 1.1.1.211 | HADHA and HADHB and ACAA2 | -
MAR03121 | FAD + palmitoyl-CoA → (2E)-hexadecenoyl-CoA + FADH2 | mitochondria | 1.3.8.7, 1.3.8.8, 1.3.8.9, 1.3.99.- | ACADVL or ACADL or ACADM or ACAD9 | 13295225, 1540149 Closed in the default model.
MAR03122 | (2E)-hexadecenoyl-CoA + H2O → (S)-3-hydroxyhexadecanoyl-CoA | mitochondria | 4.2.1.17 | HADHA and EHHADH and ECHS1 | 8012501, 8188243, 1550553
MAR03123 | (S)-3-hydroxyhexadecanoyl-CoA + NAD+ → 3-oxopalmitoyl-CoA + H+ + NADH | mitochondria | 1.1.1.35, 1.1.1.211 | HSD17B10 and HADHA and HADH | 10231530, 10329704, 1550553, 1651711, 7150615, 8188243, 8687463, 9553139
MAR03125 | 3-oxopalmitoyl-CoA + CoA → acetyl-CoA + myristoyl-CoA | mitochondria | 2.3.1.16, 1.1.1.211 | HADHA and HADHB and ACAA2 | 10706581, 1121274, 1679347, 3194209, 6378901, 8241273
MAR03128 | FAD + myristoyl-CoA → (2E)-tetradecenoyl-CoA + FADH2 | mitochondria | 1.3.8.7, 1.3.8.8, 1.3.8.9, 1.3.99.- | ACADVL or ACADL or ACADM or ACAD9 | 13295225, 1540149 Closed in the default model.
MAR03129 | (2E)-tetradecenoyl-CoA + H2O → (S)-3-hydroxytetradecanoyl-CoA | mitochondria | 4.2.1.17 | HADHA and EHHADH and ECHS1 | 8012501, 8188243, 1550553
MAR03130 | (S)-3-hydroxytetradecanoyl-CoA + NAD+ → 3-oxotetradecanoyl-CoA + H+ + NADH | mitochondria | 1.1.1.35, 1.1.1.211 | HSD17B10 and HADHA and HADH | 10231530, 10329704, 1550553, 1651711, 7150615, 8188243, 8687463, 9553139, 1550553
MAR03132 | 3-oxotetradecanoyl-CoA + CoA → acetyl-CoA + lauroyl-CoA | mitochondria | 2.3.1.16, 1.1.1.211 | HADHA and HADHB and ACAA2 | 1121274, 1679347, 3194209, 6378901, 8241273, 1550553
MAR03135 | FAD + lauroyl-CoA → (2E)-dodecenoyl-CoA + FADH2 | mitochondria | 1.3.8.7, 1.3.8.8, 1.3.8.9, 1.3.99.- | ACADVL or ACADL or ACADM or ACAD9 | 13295225, 1540149 Closed in the default model.
MAR03136 | (2E)-dodecenoyl-CoA + H2O → (S)-3-hydroxydodecanoyl-CoA | mitochondria | 4.2.1.17 | HADHA and EHHADH and ECHS1 | 8012501, 8188243, 13295248
MAR03137 | (S)-3-hydroxydodecanoyl-CoA + NAD+ → 3-oxododecanoyl-CoA + H+ + NADH | mitochondria | 1.1.1.35, 1.1.1.211 | HSD17B10 and HADHA and HADH | 10231530, 10329704, 1550553, 1651711, 7150615, 8188243, 8687463, 9553139, 8687463
MAR03139 | 3-oxododecanoyl-CoA + CoA → acetyl-CoA + decanoyl-CoA | mitochondria | 2.3.1.16, 1.1.1.211 | HADHA and HADHB and ACAA2 | 1121274, 1679347, 3194209, 6378901, 8241273, 1550553
MAR03142 | decanoyl-CoA + FAD → (2E)-decenoyl-CoA + FADH2 | mitochondria | 1.3.8.7, 1.3.99.- | ACADM or ACAD9 | 13295225, 3597357 Closed in the default model.
MAR03143 | (2E)-decenoyl-CoA + H2O → (S)-hydroxydecanoyl-CoA | mitochondria | 4.2.1.17 | HADHA and EHHADH and ECHS1 | 8012501, 8188243, 13295248
MAR03144 | (S)-hydroxydecanoyl-CoA + NAD+ → 3-oxodecanoyl-CoA + H+ + NADH | mitochondria | 1.1.1.35, 1.1.1.211 | HSD17B10 and HADHA and HADH | 10231530, 10329704, 1550553, 1651711, 7150615, 8188243, 8687463, 9553139, 8687463
MAR03146 | 3-oxodecanoyl-CoA + CoA → acetyl-CoA + octanoyl-CoA | mitochondria | 2.3.1.16, 1.1.1.211 | HADHA and HADHB and ACAA2 | 1121274, 1679347, 3194209, 6378901, 8241273, 1550553
MAR03149 | FAD + octanoyl-CoA → (2E)-octenoyl-CoA + FADH2 | mitochondria | 1.3.8.7, 1.3.99.- | ACADM or ACAD9 | 13295225, 3597357 Closed in the default model.
MAR03150 | (2E)-octenoyl-CoA + H2O → (S)-hydroxyoctanoyl-CoA | mitochondria | 4.2.1.17 | HADHA and EHHADH and ECHS1 | 8012501, 8188243, 13295248
MAR03151 | (S)-hydroxyoctanoyl-CoA + NAD+ → 3-oxooctanoyl-CoA + H+ + NADH | mitochondria | 1.1.1.35, 1.1.1.211 | HSD17B10 and HADHA and HADH | 10231530, 10329704, 1550553, 1651711, 7150615, 8188243, 8687463, 9553139, 8687463
MAR03153 | 3-oxooctanoyl-CoA + CoA → acetyl-CoA + hexanoyl-CoA | mitochondria | 2.3.1.16, 1.1.1.211 | HADHA and HADHB and ACAA2 | 1121274, 1679347, 3194209, 6378901, 8241273, 1550553
MAR03156 | FAD + hexanoyl-CoA → (2E)-hexenoyl-CoA + FADH2 | mitochondria | 1.3.8.5 | ACADSB | 13295225, 3597357
MAR03157 | (2E)-hexenoyl-CoA + H2O → (S)-hydroxyhexanoyl-CoA | mitochondria | 4.2.1.17 | HADHA and EHHADH and ECHS1 | 8012501, 8188243, 13295248
MAR03158 | (S)-hydroxyhexanoyl-CoA + NAD+ → 3-oxohexanoyl-CoA + H+ + NADH | mitochondria | 1.1.1.35, 1.1.1.211 | HSD17B10 and HADHA and HADH | 10231530, 10329704, 1550553, 1651711, 7150615, 8188243, 8687463, 9553139, 8687463
MAR03160 | 3-oxohexanoyl-CoA + CoA → acetyl-CoA + butyryl-CoA | mitochondria | 2.3.1.16, 1.1.1.211 | HADHA and HADHB and ACAA2 | 10806397, 1121274, 1679347, 1735445, 1979337, 2048733, 3194209, 6378901, 8241273, 1550553
MAR03398 | (9E)-tetradecenoyl-CoA + 6 CoA + 5 FAD + 6 H2O + 6 NAD+ → 7 acetyl-CoA + 5 FADH2 + 6 H+ + 6 NADH | mitochondria | 4.2.1.17, 1.1.1.35, 1.1.1.211, 1.3.8.7, 1.3.8.8, 1.3.8.9, 2.3.1.16 | ACAA1 or HSD17B10 or ACADVL or HADHA or ACADL or ACADM or ECHS1 or HADHB or HADH or ACAA2 or ACAD9 | - Closed in the default model.
MAR03406 | (13Z)-octadecenoyl-CoA + 8 CoA + 7 FAD + 8 H2O + 8 NAD+ → 9 acetyl-CoA + 7 FADH2 + 8 H+ + 8 NADH | mitochondria | 4.2.1.17, 1.1.1.35, 1.1.1.211, 1.3.8.7, 1.3.8.8, 1.3.8.9, 2.3.1.16 | ACAA1 or HSD17B10 or ACADVL or HADHA or ACADL or ACADM or ECHS1 or HADHB or HADH or ACAA2 or ACAD9 | - Closed in the default model.
MAR03407 | (9E)-octadecenoyl-CoA + 8 CoA + 7 FAD + 8 H2O + 8 NAD+ → 9 acetyl-CoA + 7 FADH2 + 8 H+ + 8 NADH | mitochondria | 4.2.1.17, 1.1.1.35, 1.1.1.211, 1.3.8.7, 1.3.8.8, 1.3.8.9, 2.3.1.16 | ACAA1 or HSD17B10 or ACADVL or HADHA or ACADL or ACADM or ECHS1 or HADHB or HADH or ACAA2 or ACAD9 | - Closed in the default model.
MAR03408 | (7Z)-octadecenoyl-CoA + 8 CoA + 7 FAD + 8 H2O + 8 NAD+ → 9 acetyl-CoA + 7 FADH2 + 8 H+ + 8 NADH | mitochondria | 4.2.1.17, 1.1.1.35, 1.1.1.211, 1.3.8.7, 1.3.8.8, 1.3.8.9, 2.3.1.16 | ACAA1 or HSD17B10 or ACADVL or HADHA or ACADL or ACADM or ECHS1 or HADHB or HADH or ACAA2 or ACAD9 | - Closed in the default model.
MAR03409 | (6Z,9Z)-octadecadienoyl-CoA + 8 CoA + 6 FAD + 8 H2O + 8 NAD+ → 9 acetyl-CoA + 6 FADH2 + 8 H+ + 8 NADH | mitochondria | 4.2.1.17, 1.1.1.35, 1.1.1.211, 1.3.8.7, 1.3.8.8, 1.3.8.9, 2.3.1.16 | ACAA1 or HSD17B10 or ACADVL or HADHA or ACADL or ACADM or ECHS1 or HADHB or HADH or ACAA2 or ACAD9 | - Closed in the default model.
MAR03411 | 9-eicosenoyl-CoA + 9 CoA + 8 FAD + 9 H2O + 9 NAD+ → 10 acetyl-CoA + 8 FADH2 + 9 H+ + 9 NADH | mitochondria | 4.2.1.17, 1.1.1.35, 1.1.1.211, 1.3.8.7, 1.3.8.8, 1.3.8.9, 2.3.1.16 | ACAA1 or HSD17B10 or ACADVL or HADHA or ACADL or ACADM or ECHS1 or HADHB or HADH or ACAA2 or ACAD9 | - Closed in the default model.
MAR03413 | (8Z,11Z)-eicosadienoyl-CoA + 9 CoA + 7 FAD + 9 H2O + 9 NAD+ → 10 acetyl-CoA + 7 FADH2 + 9 H+ + 9 NADH | mitochondria | 4.2.1.17, 1.1.1.35, 1.1.1.211, 1.3.8.7, 1.3.8.8, 1.3.8.9, 2.3.1.16 | ACAA1 or HSD17B10 or ACADVL or HADHA or ACADL or ACADM or ECHS1 or HADHB or HADH or ACAA2 or ACAD9 | - Closed in the default model.
MAR03414 | (5Z,8Z,11Z)-eicosatrienoyl-CoA + 9 CoA + 6 FAD + 9 H2O + 9 NAD+ → 10 acetyl-CoA + 6 FADH2 + 9 H+ + 9 NADH | mitochondria | 4.2.1.17, 1.1.1.35, 1.1.1.211, 1.3.8.7, 1.3.8.8, 1.3.8.9, 2.3.1.16 | ACAA1 or HSD17B10 or ACADVL or HADHA or ACADL or ACADM or ECHS1 or HADHB or HADH or ACAA2 or ACAD9 | - Closed in the default model.
MAR03416 | (11Z)-docosenoyl-CoA + 10 CoA + 9 FAD + 10 H2O + 10 NAD+ → 11 acetyl-CoA + 9 FADH2 + 10 H+ + 10 NADH | mitochondria | 4.2.1.17, 1.1.1.35, 1.1.1.211, 1.3.8.7, 1.3.8.8, 1.3.8.9, 2.3.1.16 | ACAA1 or HSD17B10 or ACADVL or HADHA or ACADL or ACADM or ECHS1 or HADHB or HADH or ACAA2 or ACAD9 | - Closed in the default model.
MAR03421 | (7Z,10Z,13Z,16Z)-docosatetraenoyl-CoA + 10 CoA + 6 FAD + 10 H2O + 10 NAD+ → 11 acetyl-CoA + 6 FADH2 + 10 H+ + 10 NADH | mitochondria | 4.2.1.17, 1.1.1.35, 1.1.1.211, 1.3.8.7, 1.3.8.8, 1.3.8.9, 2.3.1.16 | ACAA1 or HSD17B10 or ACADVL or HADHA or ACADL or ACADM or ECHS1 or HADHB or HADH or ACAA2 or ACAD9 | - Closed in the default model.
MAR03422 | (4Z,7Z,10Z,13Z,16Z)-docosapentaenoyl-CoA + 10 CoA + 5 FAD + 10 H2O + 10 NAD+ → 11 acetyl-CoA + 5 FADH2 + 10 H+ + 10 NADH | mitochondria | 4.2.1.17, 1.1.1.35, 1.1.1.211, 1.3.8.7, 1.3.8.8, 1.3.8.9, 2.3.1.16 | ACAA1 or HSD17B10 or ACADVL or HADHA or ACADL or ACADM or ECHS1 or HADHB or HADH or ACAA2 or ACAD9 | - Closed in the default model.
MAR03423 | (11Z,14Z)-eicosadienoyl-CoA + 9 CoA + 7 FAD + 9 H2O + 9 NAD+ → 10 acetyl-CoA + 7 FADH2 + 9 H+ + 9 NADH | mitochondria | 4.2.1.17, 1.1.1.35, 1.1.1.211, 1.3.8.7, 1.3.8.8, 1.3.8.9, 2.3.1.16 | ACAA1 or HSD17B10 or ACADVL or HADHA or ACADL or ACADM or ECHS1 or HADHB or HADH or ACAA2 or ACAD9 | - Closed in the default model.
MAR03424 | (13Z,16Z)-docosadienoyl-CoA + 10 CoA + 8 FAD + 10 H2O + 10 NAD+ → 11 acetyl-CoA + 8 FADH2 + 10 H+ + 10 NADH | mitochondria | 4.2.1.17, 1.1.1.35, 1.1.1.211, 1.3.8.7, 1.3.8.8, 1.3.8.9, 2.3.1.16 | ACAA1 or HSD17B10 or ACADVL or HADHA or ACADL or ACADM or ECHS1 or HADHB or HADH or ACAA2 or ACAD9 | - Closed in the default model.
MAR03425 | 10,13,16-docosatrienoyl-CoA + 10 CoA + 7 FAD + 10 H2O + 10 NAD+ → 11 acetyl-CoA + 7 FADH2 + 10 H+ + 10 NADH | mitochondria | 4.2.1.17, 1.1.1.35, 1.1.1.211, 1.3.8.7, 1.3.8.8, 1.3.8.9, 2.3.1.16 | ACAA1 or HSD17B10 or ACADVL or HADHA or ACADL or ACADM or ECHS1 or HADHB or HADH or ACAA2 or ACAD9 | - Closed in the default model.
MAR03426 | 8 CoA + 5 FAD + 8 H2O + linolenoyl-CoA + 8 NAD+ → 9 acetyl-CoA + 5 FADH2 + 8 H+ + 8 NADH | mitochondria | 4.2.1.17, 1.1.1.35, 1.1.1.211, 1.3.8.7, 1.3.8.8, 1.3.8.9, 2.3.1.16 | ACAA1 or HSD17B10 or ACADVL or HADHA or ACADL or ACADM or ECHS1 or HADHB or HADH or ACAA2 or ACAD9 | - Closed in the default model.
MAR09719 | (6Z,9Z,12Z,15Z)-octadecatetraenoyl-CoA + 8 CoA + 4 FAD + 8 H2O + 8 NAD+ → 9 acetyl-CoA + 4 FADH2 + 8 H+ + 8 NADH | mitochondria | 4.2.1.17, 1.1.1.35, 1.1.1.211, 1.3.8.7, 1.3.8.8, 1.3.8.9, 2.3.1.16 | ACAA1 or HSD17B10 or ACADVL or HADHA or ACADL or ACADM or ECHS1 or HADHB or HADH or ACAA2 or ACAD9 | - Closed in the default model.
MAR03427 | (8Z,11Z,14Z,17Z)-eicosatetraenoyl-CoA + 9 CoA + 5 FAD + 9 H2O + 9 NAD+ → 10 acetyl-CoA + 5 FADH2 + 9 H+ + 9 NADH | mitochondria | 4.2.1.17, 1.1.1.35, 1.1.1.211, 1.3.8.7, 1.3.8.8, 1.3.8.9, 2.3.1.16 | ACAA1 or HSD17B10 or ACADVL or HADHA or ACADL or ACADM or ECHS1 or HADHB or HADH or ACAA2 or ACAD9 | - Closed in the default model.
MAR03428 | (5Z,8Z,11Z,14Z,17Z)-eicosapentaenoyl-CoA + 9 CoA + 4 FAD + 9 H2O + 9 NAD+ → 10 acetyl-CoA + 4 FADH2 + 9 H+ + 9 NADH | mitochondria | 4.2.1.17, 1.1.1.35, 1.1.1.211, 1.3.8.7, 1.3.8.8, 1.3.8.9, 2.3.1.16 | ACAA1 or HSD17B10 or ACADVL or HADHA or ACADL or ACADM or ECHS1 or HADHB or HADH or ACAA2 or ACAD9 | - Closed in the default model.
MAR03429 | (7Z,10Z,13Z,16Z,19Z)-docosapentaenoyl-CoA + 10 CoA + 5 FAD + 10 H2O + 10 NAD+ → 11 acetyl-CoA + 5 FADH2 + 10 H+ + 10 NADH | mitochondria | 4.2.1.17, 1.1.1.35, 1.1.1.211, 1.3.8.7, 1.3.8.8, 1.3.8.9, 2.3.1.16 | ACAA1 or HSD17B10 or ACADVL or HADHA or ACADL or ACADM or ECHS1 or HADHB or HADH or ACAA2 or ACAD9 | - Closed in the default model.
MAR03430 | (4Z,7Z,10Z,13Z,16Z,19Z)-docosahexaenoyl-CoA + 10 CoA + 4 FAD + 10 H2O + 10 NAD+ → 11 acetyl-CoA + 4 FADH2 + 10 H+ + 10 NADH | mitochondria | 4.2.1.17, 1.1.1.35, 1.1.1.211, 1.3.8.7, 1.3.8.8, 1.3.8.9, 2.3.1.16 | ACAA1 or HSD17B10 or ACADVL or HADHA or ACADL or ACADM or ECHS1 or HADHB or HADH or ACAA2 or ACAD9 | - Closed in the default model.
MAR03431 | (11Z,14Z,17Z)-eicosatrienoyl-CoA + 9 CoA + 6 FAD + 9 H2O + 9 NAD+ → 10 acetyl-CoA + 6 FADH2 + 9 H+ + 9 NADH | mitochondria | 4.2.1.17, 1.1.1.35, 1.1.1.211, 1.3.8.7, 1.3.8.8, 1.3.8.9, 2.3.1.16 | ACAA1 or HSD17B10 or ACADVL or HADHA or ACADL or ACADM or ECHS1 or HADHB or HADH or ACAA2 or ACAD9 | - Closed in the default model.
MAR03432 | 13,16,19-docosatrienoyl-CoA + 10 CoA + 7 FAD + 10 H2O + 10 NAD+ → 11 acetyl-CoA + 7 FADH2 + 10 H+ + 10 NADH | mitochondria | 4.2.1.17, 1.1.1.35, 1.1.1.211, 1.3.8.7, 1.3.8.8, 1.3.8.9, 2.3.1.16 | ACAA1 or HSD17B10 or ACADVL or HADHA or ACADL or ACADM or ECHS1 or HADHB or HADH or ACAA2 or ACAD9 | - Closed in the default model.
MAR03433 | 10,13,16,19-docosatetraenoyl-CoA + 10 CoA + 6 FAD + 10 H2O + 10 NAD+ → 11 acetyl-CoA + 6 FADH2 + 10 H+ + 10 NADH | mitochondria | 4.2.1.17, 1.1.1.35, 1.1.1.211, 1.3.8.7, 1.3.8.8, 1.3.8.9, 2.3.1.16 | ACAA1 or HSD17B10 or ACADVL or HADHA or ACADL or ACADM or ECHS1 or HADHB or HADH or ACAA2 or ACAD9 | - Closed in the default model.